Valine, leucine and isoleucine degradation in Clostridium sp. SY8519
Subsystem of 1042156.0 (lanl/friendlyNets), a genome-scale metabolic model of Clostridium sp. SY8519. It holds 7 reactions and 12 genes.
The model file names no subsystems; reactions are grouped by the subsystem or pathway that their identifiers have in BiGG, VMH, KEGG or MetaCyc, so a group may be only a fragment of its pathway.

1. (2S,3S)-3-hydroxy-2-methylbutanoyl-CoA:NAD+ oxidoreductase, EC 1.1.1.178, 1.1.1.35
   2-methyl-3-hydroxy-butyryl-CoA + NAD ⇌ 2-Methylacetoacetyl-CoA + NADH + H+  (cytosol)
   Genes: BAK47033.1 or BAK46662.1 or BAK46908.1

2. acetyl-CoA:propanoyl-CoA 2-C-acetyltransferase, EC 2.3.1.16, 2.3.1.9
   Acetyl-CoA + Propionyl-CoA ⇌ CoA + 2-Methylacetoacetyl-CoA  (cytosol)
   Genes: BAK47027.1 or BAK46663.1 or BAK47032.1 or BAK47421.1 or BAK47645.1 or BAK47401.1

3. L-Isoleucine:2-oxoglutarate aminotransferase, EC 2.6.1.42
   L-Isoleucine + 2-Oxoglutarate ⇌ 3MOP + L-Glutamate  (cytosol)
   Genes: BAK47619.1

4. L-Valine:2-oxoglutarate aminotransferase, EC 2.6.1.42, 2.6.1.6
   L-Valine + 2-Oxoglutarate ⇌ L-Glutamate + 3-Methyl-2-oxobutanoate  (cytosol)
   Genes: BAK47619.1

5. L-Leucine:2-oxoglutarate aminotransferase, EC 2.6.1.42, 2.6.1.6, 2.6.1.67
   2-Oxoglutarate + L-Leucine ⇌ 4MOP + L-Glutamate  (cytosol)
   Genes: BAK47619.1

6. (S)-3-Hydroxyisobutyryl-CoA hydro-lyase, EC 4.2.1.17
   Methacrylyl-CoA + H2O ⇌ (S)-3-Hydroxyisobutyryl-CoA  (cytosol)
   Genes: BAK46671.1 or BAK46672.1

7. (2S,3S)-3-Hydroxy-2-methylbutanoyl-CoA hydro-liase, EC 4.2.1.17
   2-methyl-3-hydroxy-butyryl-CoA ⇌ H2O + Tiglyl-CoA  (cytosol)
   Genes: BAK46671.1 or BAK46672.1

Genes: BAK47033.1, BAK46662.1, BAK46908.1, BAK47619.1, BAK46671.1, BAK46672.1, BAK47027.1, BAK46663.1, BAK47032.1, BAK47421.1, BAK47645.1, BAK47401.1